One subsystem of Lactobacillus acidophilus CFH (Tjmoutinho/Lactobacillus), a genome-scale metabolic model of Lactobacillus acidophilus CFH: 3 reactions and 2 genes.
The model file names no subsystems; reactions are grouped by the subsystem or pathway that their identifiers have in BiGG, VMH, KEGG or MetaCyc, so a group may be only a fragment of its pathway.

- NAD + 4-Hydroxy-5-phenyltetrahydro-1,3-oxazin-2-one <-> NADH + H+ + 5-Phenyl-1,3-oxazinane-2,4-dione in the cytosol. 4-hydroxy-5-phenyltetrahydro-1,3-oxazin-2-one:NAD+ oxidoreductase (EC 1.1.1.1), encoded by 1421011_._3_._peg_._655 or 1421011_._3_._peg_._719.
- NADH + H+ + Aldophosphamide <-> NAD + Alcophosphamide in the cytosol. alcophosphamide:NAD+ oxidoreductase (EC 1.1.1.1), encoded by 1421011_._3_._peg_._655 or 1421011_._3_._peg_._719.
- NAD + 2-Phenyl-1,3-propanediol monocarbamate <-> NADH + H+ + 3-Carbamoyl-2-phenylpropionaldehyde in the cytosol. 2-phenyl-1,3-propanediol monocarbamate:NAD+ oxidoreductase (EC 1.1.1.1), encoded by 1421011_._3_._peg_._655 or 1421011_._3_._peg_._719.

Genes: 1421011_._3_._peg_._655, 1421011_._3_._peg_._719

Subsystem: Drug metabolism - cytochrome P450